Phenylalanine metabolism in an organism or community that the file does not name
Subsystem of Salmonella_SEED_model (hariszaf/Salmonella-infantis-GEM), a genome-scale metabolic model of an organism or community that the file does not name. It holds 8 reactions and 12 genes.
The model file names no subsystems; reactions are grouped by the subsystem or pathway that their identifiers have in BiGG, VMH, KEGG or MetaCyc, so a group may be only a fragment of its pathway.

- H2O + H+ + 2-Phenylacetamide <-> NH3 + PACT in the cytosol_0. 2-phenylacetamide amidohydrolase (EC 3.5.1.4), encoded by fig|6666666.963724.peg.3156 or fig|6666666.963724.peg.1403.
- NAD + CoA + Acetaldehyde <-> NADH + Acetyl-CoA + H+ in the cytosol_0. acetaldehyde:NAD+ oxidoreductase (CoA-acetylating) (EC 1.2.1.10), encoded by fig|6666666.963724.peg.4372 or fig|6666666.963724.peg.2786.
- H2O + 2-Hydroxy-6-oxonona-2,4-diene-1,9-dioate -> Succinate + H+ + Oxopent-4-enoate in the cytosol_0. 2 Hydroxy 6 oxonona 2 4 diene 1 9 dioate succinylhydrolase (EC 3.7.1.-, 3.7.1.14), encoded by fig|6666666.963724.peg.4520.
- L-Phenylalanine + H+ -> CO2 + Phenethylamine in the cytosol_0. L phenylalanine carboxy lyase phenylethylamine forming (EC 4.1.1.28, 4.1.1.53), encoded by fig|6666666.963724.peg.3403.
- H2O + 2-Hydroxy-6-ketononatrienedioate -> H+ + Fumarate + Oxopent-4-enoate in the cytosol_0. 2-hydroxy-6-ketononotrienedioate hydrolase (EC 3.7.1.-, 3.7.1.14), encoded by fig|6666666.963724.peg.4520.
- NAD + 4 H+ + (3S)-3-Hydroxyadipyl-CoA <-> NADH + 3-Oxoadipyl-CoA in the cytosol_0. (S)-3-hydroxyacyl-CoA:NAD+ oxidoreductase (EC 1.1.1.157, 1.1.1.35), encoded by (unknown gene and (fig|6666666.963724.peg.2861 or fig|6666666.963724.peg.2860 or fig|6666666.963724.peg.3265)) or (fig|6666666.963724.peg.2860 or fig|6666666.963724.peg.3265 or fig|6666666.963724.peg.2861).
- L-Phenylalanine <-> NH3 + (E)-Cinnamate in the cytosol_0. L phenylalanine ammonia lyase trans cinnamate forming (EC 4.3.1.24, 4.3.1.25, 4.3.1.5), encoded by fig|6666666.963724.peg.4249.
- 2-Oxoglutarate + L-Phenylalanine <-> L-Glutamate + Phenylpyruvate in the cytosol_0. L-Phenylalanine:2-oxoglutarate aminotransferase (EC 2.6.1.1, 2.6.1.5, 2.6.1.57), encoded by fig|6666666.963724.peg.4843 or (unknown gene and fig|6666666.963724.peg.4565).

Genes: fig|6666666.963724.peg.3156, fig|6666666.963724.peg.1403, fig|6666666.963724.peg.4372, fig|6666666.963724.peg.2786, fig|6666666.963724.peg.4520, fig|6666666.963724.peg.3403, fig|6666666.963724.peg.2861, fig|6666666.963724.peg.2860, fig|6666666.963724.peg.3265, fig|6666666.963724.peg.4249, fig|6666666.963724.peg.4843, fig|6666666.963724.peg.4565